Cardiolipin Biosynthesis CL(i-12:0/14:0/18:2(9Z,11Z)/a-25:0) (SMP0675791)

Organism: Rattus norvegicus
Category: Metabolite Pathway / Metabolic
Propagated by homology from SMP0231008

Description
Cardiolipin (CL) is an important component of the inner mitochondrial membrane where it constitutes about 20% of the total lipid composition. It is essential for the optimal function of numerous enzymes that are involved in mitochondrial energy metabolism (Wikipedia). Cardiolipin biosynthesis occurs mainly in the mitochondria, but there also exists an alternative synthesis route for CDP-diacylglycerol that takes place in the endoplasmic reticulum. This second route may supplement this pathway. All membrane-localized enzymes are coloured dark green in the image. First, dihydroxyacetone phosphate (or glycerone phosphate) from glycolysis is used by the cytosolic enzyme glycerol-3-phosphate dehydrogenase [NAD(+)] to synthesize sn-glycerol 3-phosphate. Second, the mitochondrial outer membrane enzyme glycerol-3-phosphate acyltransferase esterifies an acyl-group to the sn-1 position of sn-glycerol 3-phosphate to form 1-acyl-sn-glycerol 3-phosphate (lysophosphatidic acid or LPA). Third, the enzyme 1-acyl-sn-glycerol-3-phosphate acyltransferase converts LPA into phosphatidic acid (PA or 1,2-diacyl-sn-glycerol 3-phosphate) by esterifying an acyl-group to the sn-2 position of the glycerol backbone. PA is then transferred to the inner mitochondrial membrane to continue cardiolipin synthesis. Fourth, magnesium-dependent phosphatidate cytidylyltransferase catalyzes the conversion of PA into CDP-diacylglycerol. Fifth, CDP-diacylglycerol--glycerol-3-phosphate 3-phosphatidyltransferase synthesizes phosphatidylglycerophosphate (PGP). Sixth, phosphatidylglycerophosphatase and protein-tyrosine phosphatase dephosphorylates PGP to form phosphatidylglycerol (PG). Last, cardiolipin synthase catalyzes the synthesis of cardiolipin by transferring a phosphatidyl group from a second CDP-diacylglycerol to PG. It requires a divalent metal cation cofactor.

References
PMID 15057822, PMID 22673903, PMID 15489334, PMID 15632090